One subsystem of all_models_refined (auz107/DS_Lab), a genome-scale metabolic model of Escherichia coli: 246 reactions and 24 genes (part 1 of 2).

1. acyl-(acyl carrier protein):phosphate acyltransferase (C12:0)
   Dodecanoyl-ACP (n-C12:0ACP) + H+ + Phosphate -> acyl carrier protein + Dodecanoly-phosphate (n-C12:0)  (cytosol)
   Genes: acpP [b1094] and plsX [b1090]

2. acyl-phosphate:glycerol-3-phosphate acyltransferase (C12:0)
   Dodecanoly-phosphate (n-C12:0) + Glycerol 3-phosphate -> 1-dodecanoyl-sn-glycerol 3-phosphate + H+ + Phosphate  (cytosol)
   Genes: plsY [b3059]

3. 1-tetradecanoyl-sn-glycerol 3-phosphate O-acyltransferase (n-C12:0), EC 2.3.1.51
   1-dodecanoyl-sn-glycerol 3-phosphate + Dodecanoyl-ACP (n-C12:0ACP) -> acyl carrier protein + 1,2-didodecanoyl-sn-glycerol 3-phosphate  (cytosol)
   Genes: plsC [b3018]

4. CDP-diacylglycerol synthetase (n-C12:0), EC 2.7.7.41
   CTP + H+ + 1,2-didodecanoyl-sn-glycerol 3-phosphate -> CDP-1,2-didodecanoylglycerol + Diphosphate  (cytosol)
   Genes: cdsA [b0175]

5. CDP-Diacylglycerol pyrophostatase (n-C12:0), EC 3.6.1.26
   CDP-1,2-didodecanoylglycerol + H2O -> CMP + 2 H+ + 1,2-didodecanoyl-sn-glycerol 3-phosphate  (cytosol)
   Genes: cdh [b3918]

6. Phosphatidate phosphatase (n-C12:0)
   H2O + 1,2-didodecanoyl-sn-glycerol 3-phosphate -> 1,2-Diacyl-sn-glycerol (didodecanoyl, n-C12:0) + Phosphate  (cytosol)
   Genes: pgpB [b1278]

7. diacylglycerol kinase (n-C12:0)
   1,2-Diacyl-sn-glycerol (didodecanoyl, n-C12:0) + ATP -> ADP + H+ + 1,2-didodecanoyl-sn-glycerol 3-phosphate  (cytosol)
   Genes: dgkA [b4042]

8. Phosphatidylglycerol synthase (n-C12:0), EC 2.7.8.5
   CDP-1,2-didodecanoylglycerol + Glycerol 3-phosphate -> CMP + H+ + Phosphatidylglycerophosphate (didodecanoyl, n-C12:0)  (cytosol)
   Genes: pgsA [b1912]

9. phosphatidylglycerol phosphate phosphatase (n-C14:0), EC 3.1.3.27
   H2O + Phosphatidylglycerophosphate (didodecanoyl, n-C12:0) -> Phosphatidylglycerol (didodecanoyl, n-C12:0) + Phosphate  (cytosol)
   Genes: pgpB [b1278] or pgpA [b0418]

10. Lysophospholipase L2 (acyltransferase, 2-acyl-glycerophosphoethanolamine, n-C12:0)
   2-Acyl-sn-glycero-3-phosphoethanolamine (n-C12:0) + Phosphatidylglycerol (didodecanoyl, n-C12:0) -> acyl phosphatidylglycerol (n-C12:0) + sn-Glycero-3-phosphoethanolamine  (cytosol)
   Genes: pldB [b3825]

11. Glycerophosphodiester phosphodiesterase (Glycerophosphoethanolamine), EC 3.1.4.2, 3.1.4.46
   sn-Glycero-3-phosphoethanolamine + H2O -> Ethanolamine + Glycerol 3-phosphate + H+  (cytosol)
   Genes: ugpQ [b3449]

12. acyl-phosphate:glycerol-3-phosphate acyltransferase (C14:0)
   Glycerol 3-phosphate + Tetradecanoyl-phosphate (n-C14:0) -> 1-tetradecanoyl-sn-glycerol 3-phosphate + H+ + Phosphate  (cytosol)
   Genes: plsY [b3059]

13. 1-tetradecanoyl-sn-glycerol 3-phosphate O-acyltransferase (n-C14:0), EC 2.3.1.51
   1-tetradecanoyl-sn-glycerol 3-phosphate + Myristoyl-ACP (n-C14:0ACP) -> acyl carrier protein + 1,2-ditetradecanoyl-sn-glycerol 3-phosphate  (cytosol)
   Genes: plsC [b3018]

14. CDP-diacylglycerol synthetase (n-C14:0), EC 2.7.7.41
   CTP + H+ + 1,2-ditetradecanoyl-sn-glycerol 3-phosphate -> CDP-1,2-ditetradecanoylglycerol + Diphosphate  (cytosol)
   Genes: cdsA [b0175]

15. CDP-Diacylglycerol pyrophostatase (n-C14:0), EC 3.6.1.26
   CDP-1,2-ditetradecanoylglycerol + H2O -> CMP + 2 H+ + 1,2-ditetradecanoyl-sn-glycerol 3-phosphate  (cytosol)
   Genes: cdh [b3918]

16. Phosphatidate phosphatase (n-C14:0)
   H2O + 1,2-ditetradecanoyl-sn-glycerol 3-phosphate -> 1,2-Diacyl-sn-glycerol (ditetradecanoyl, n-C14:0) + Phosphate  (cytosol)
   Genes: pgpB [b1278]

17. diacylglycerol kinase (n-C14:0)
   1,2-Diacyl-sn-glycerol (ditetradecanoyl, n-C14:0) + ATP -> ADP + H+ + 1,2-ditetradecanoyl-sn-glycerol 3-phosphate  (cytosol)
   Genes: dgkA [b4042]

18. Phosphatidylglycerol synthase (n-C14:0)
   CDP-1,2-ditetradecanoylglycerol + Glycerol 3-phosphate -> CMP + H+ + Phosphatidylglycerophosphate (ditetradecanoyl, n-C14:0)  (cytosol)
   Genes: pgsA [b1912]

19. phosphatidylglycerol phosphate phosphatase (n-C14:0)
   H2O + Phosphatidylglycerophosphate (ditetradecanoyl, n-C14:0) -> Phosphatidylglycerol (ditetradecanoyl, n-C14:0) + Phosphate  (cytosol)
   Genes: pgpB [b1278] or pgpA [b0418]

20. Lysophospholipase L2 (acyltransferase, 2-acyl-glycerophosphoethanolamine, n-C14:0)
   2-Acyl-sn-glycero-3-phosphoethanolamine (n-C14:0) + Phosphatidylglycerol (ditetradecanoyl, n-C14:0) -> acyl phosphatidylglycerol (n-C14:0) + sn-Glycero-3-phosphoethanolamine  (cytosol)
   Genes: pldB [b3825]

21. Lysophospholipase L2 (acyltransferase, 2-acyl-glycerophosphoglycerol, n-C14:0)
   2-Acyl-sn-glycero-3-phosphoglycerol (n-C14:0) + Phosphatidylglycerol (ditetradecanoyl, n-C14:0) -> acyl phosphatidylglycerol (n-C14:0) + Glycerophosphoglycerol  (cytosol)
   Genes: pldB [b3825]

22. Glycerophosphodiester phosphodiesterase (Glycerophosphoglycerol), EC 3.1.4.46
   Glycerophosphoglycerol + H2O -> Glycerol + Glycerol 3-phosphate + H+  (cytosol)
   Genes: ugpQ [b3449]

23. acyl-phosphate:glycerol-3-phosphate acyltransferase (C14:1)
   Glycerol 3-phosphate + Tetradecanoyl-phosphate (n-C14:1) -> 1-tetradec-7-enoyl-sn-glycerol 3-phosphate + H+ + Phosphate  (cytosol)
   Genes: plsY [b3059]

24. 1-tetradec-7-enoyl-sn-glycerol 3-phosphate O-acyltransferase (n-C14:1), EC 2.3.1.51
   1-tetradec-7-enoyl-sn-glycerol 3-phosphate + cis-tetradec-7-enoyl-[acyl-carrier protein] (n-C14:1) -> acyl carrier protein + 1,2-ditetradec-7-enoyl-sn-glycerol 3-phosphate  (cytosol)
   Genes: plsC [b3018]

25. CDP-diacylglycerol synthetase (n-C14:1), EC 2.7.7.41
   CTP + H+ + 1,2-ditetradec-7-enoyl-sn-glycerol 3-phosphate -> CDP-1,2-ditetradec-7-enoylglycerol + Diphosphate  (cytosol)
   Genes: cdsA [b0175]

26. CDP-Diacylglycerol pyrophostatase (n-C14:1), EC 3.6.1.26
   CDP-1,2-ditetradec-7-enoylglycerol + H2O -> CMP + 2 H+ + 1,2-ditetradec-7-enoyl-sn-glycerol 3-phosphate  (cytosol)
   Genes: cdh [b3918]

27. Phosphatidate phosphatase (n-C14:1)
   H2O + 1,2-ditetradec-7-enoyl-sn-glycerol 3-phosphate -> 1,2-Diacyl-sn-glycerol (ditetradec-7-enoyl, n-C14:1) + Phosphate  (cytosol)
   Genes: pgpB [b1278]

28. diacylglycerol kinase (n-C14:1)
   1,2-Diacyl-sn-glycerol (ditetradec-7-enoyl, n-C14:1) + ATP -> ADP + H+ + 1,2-ditetradec-7-enoyl-sn-glycerol 3-phosphate  (cytosol)
   Genes: dgkA [b4042]

29. Phosphatidylglycerol synthase (n-C14:1)
   CDP-1,2-ditetradec-7-enoylglycerol + Glycerol 3-phosphate -> CMP + H+ + Phosphatidylglycerophosphate (ditetradec-7-enoyl, n-C14:1)  (cytosol)
   Genes: pgsA [b1912]

30. phosphatidylglycerol phosphate phosphatase (n-C14:1)
   H2O + Phosphatidylglycerophosphate (ditetradec-7-enoyl, n-C14:1) -> Phosphatidylglycerol (ditetradec-7-enoyl, n-C14:1) + Phosphate  (cytosol)
   Genes: pgpB [b1278] or pgpA [b0418]

31. Lysophospholipase L2 (acyltransferase, 2-acyl-glycerophosphoethanolamine, n-C14:1)
   2-Acyl-sn-glycero-3-phosphoethanolamine (n-C14:1) + Phosphatidylglycerol (ditetradec-7-enoyl, n-C14:1) -> acyl phosphatidylglycerol (n-C14:1) + sn-Glycero-3-phosphoethanolamine  (cytosol)
   Genes: pldB [b3825]

32. Lysophospholipase L2 (acyltransferase, 2-acyl-glycerophosphoglycerol, n-C14:1)
   2-Acyl-sn-glycero-3-phosphoglycerol (n-C14:1) + Phosphatidylglycerol (ditetradec-7-enoyl, n-C14:1) -> acyl phosphatidylglycerol (n-C14:1) + Glycerophosphoglycerol  (cytosol)
   Genes: pldB [b3825]

33. Phosphatidylserine syntase (n-C14:1)
   CDP-1,2-ditetradec-7-enoylglycerol + L-Serine -> CMP + H+ + phosphatidylserine (ditetradec-7-enoyl, n-C14:1)  (cytosol)
   Genes: pssA [b2585]

34. Phosphatidylserine decarboxylase (n-C14:1)
   H+ + phosphatidylserine (ditetradec-7-enoyl, n-C14:1) -> CO2 + phosphatidylethanolamine (ditetradec-7-enoyl, n-C14:1)  (cytosol)
   Genes: psd [b4160]

35. acyl-phosphate:glycerol-3-phosphate acyltransferase (C16:0)
   Glycerol 3-phosphate + Hexadecanoyl-phosphate (n-C16:0) -> 1-hexadecanoyl-sn-glycerol 3-phosphate + H+ + Phosphate  (cytosol)
   Genes: plsY [b3059]

36. 1-hexadecanoyl-sn-glycerol 3-phosphate O-acyltransferase (n-C16:0), EC 2.3.1.51
   1-hexadecanoyl-sn-glycerol 3-phosphate + Palmitoyl-ACP (n-C16:0ACP) -> acyl carrier protein + 1,2-dihexadecanoyl-sn-glycerol 3-phosphate  (cytosol)
   Genes: plsC [b3018]

37. CDP-diacylglycerol synthetase (n-C16:0), EC 2.7.7.41
   CTP + H+ + 1,2-dihexadecanoyl-sn-glycerol 3-phosphate -> CDP-1,2-dihexadecanoylglycerol + Diphosphate  (cytosol)
   Genes: cdsA [b0175]

38. CDP-Diacylglycerol pyrophostatase (n-C16:0), EC 3.6.1.26
   CDP-1,2-dihexadecanoylglycerol + H2O -> CMP + 2 H+ + 1,2-dihexadecanoyl-sn-glycerol 3-phosphate  (cytosol)
   Genes: cdh [b3918]

39. Phosphatidate phosphatase (n-C16:0), EC 3.1.3.4
   H2O + 1,2-dihexadecanoyl-sn-glycerol 3-phosphate -> 1,2-Diacyl-sn-glycerol (dihexadecanoyl, n-C16:0) + Phosphate  (cytosol)
   Genes: pgpB [b1278]

40. diacylglycerol kinase (n-C16:0), EC 2.7.1.107
   1,2-Diacyl-sn-glycerol (dihexadecanoyl, n-C16:0) + ATP -> ADP + H+ + 1,2-dihexadecanoyl-sn-glycerol 3-phosphate  (cytosol)
   Genes: dgkA [b4042]

41. Phosphatidylglycerol synthase (n-C16:0), EC 2.7.8.5
   CDP-1,2-dihexadecanoylglycerol + Glycerol 3-phosphate -> CMP + H+ + Phosphatidylglycerophosphate (dihexadecanoyl, n-C16:0)  (cytosol)
   Genes: pgsA [b1912]

42. phosphatidylglycerol phosphate phosphatase (n-C16:0), EC 3.1.3.27
   H2O + Phosphatidylglycerophosphate (dihexadecanoyl, n-C16:0) -> Phosphatidylglycerol (dihexadecanoyl, n-C16:0) + Phosphate  (cytosol)
   Genes: pgpA [b0418] or pgpB [b1278]

43. Lysophospholipase L2 (acyltransferase, 2-acyl-glycerophosphoethanolamine, n-C16:0)
   2-Acyl-sn-glycero-3-phosphoethanolamine (n-C16:0) + Phosphatidylglycerol (dihexadecanoyl, n-C16:0) -> acyl phosphatidylglycerol (n-C16:0) + sn-Glycero-3-phosphoethanolamine  (cytosol)
   Genes: pldB [b3825]

44. Lysophospholipase L2 (acyltransferase, 2-acyl-glycerophosphoglycerol, n-C16:0)
   2-Acyl-sn-glycero-3-phosphoglycerol (n-C16:0) + Phosphatidylglycerol (dihexadecanoyl, n-C16:0) -> acyl phosphatidylglycerol (n-C16:0) + Glycerophosphoglycerol  (cytosol)
   Genes: pldB [b3825]

45. Phosphatidylserine syntase (n-C16:0), EC 2.7.8.8
   CDP-1,2-dihexadecanoylglycerol + L-Serine -> CMP + H+ + phosphatidylserine (dihexadecanoyl, n-C16:0)  (cytosol)
   Genes: pssA [b2585]

46. Phosphatidylserine decarboxylase (n-C16:0), EC 4.1.1.65
   H+ + phosphatidylserine (dihexadecanoyl, n-C16:0) -> CO2 + phosphatidylethanolamine (dihexadecanoyl, n-C16:0)  (cytosol)
   Genes: psd [b4160]

47. acyl-phosphate:glycerol-3-phosphate acyltransferase (C16:1)
   Glycerol 3-phosphate + Hexadecanoyl-phosphate (n-C16:1) -> 1-hexadec-9-enoyl-sn-glycerol 3-phosphate + H+ + Phosphate  (cytosol)
   Genes: plsY [b3059]

48. 1-hexadec-7-enoyl-sn-glycerol 3-phosphate O-acyltransferase (n-C16:1), EC 2.3.1.51
   1-hexadec-9-enoyl-sn-glycerol 3-phosphate + cis-hexadec-9-enoyl-[acyl-carrier protein] (n-C16:1) -> acyl carrier protein + 1,2-dihexadec-9-enoyl-sn-glycerol 3-phosphate  (cytosol)
   Genes: plsC [b3018]

49. CDP-diacylglycerol synthetase (n-C16:1), EC 2.7.7.41
   CTP + H+ + 1,2-dihexadec-9-enoyl-sn-glycerol 3-phosphate -> CDP-1,2-dihexadec-9-enoylglycerol + Diphosphate  (cytosol)
   Genes: cdsA [b0175]

50. CDP-Diacylglycerol pyrophostatase (n-C16:1), EC 3.6.1.26
   CDP-1,2-dihexadec-9-enoylglycerol + H2O -> CMP + 2 H+ + 1,2-dihexadec-9-enoyl-sn-glycerol 3-phosphate  (cytosol)
   Genes: cdh [b3918]

51. Phosphatidate phosphatase (n-C16:1)
   H2O + 1,2-dihexadec-9-enoyl-sn-glycerol 3-phosphate -> 1,2-Diacyl-sn-glycerol (dihexadec-9-enoyl, n-C16:1) + Phosphate  (cytosol)
   Genes: pgpB [b1278]

52. diacylglycerol kinase (n-C16:1)
   1,2-Diacyl-sn-glycerol (dihexadec-9-enoyl, n-C16:1) + ATP -> ADP + H+ + 1,2-dihexadec-9-enoyl-sn-glycerol 3-phosphate  (cytosol)
   Genes: dgkA [b4042]

53. Phosphatidylglycerol synthase (n-C16:1), EC 2.7.8.5
   CDP-1,2-dihexadec-9-enoylglycerol + Glycerol 3-phosphate -> CMP + H+ + Phosphatidylglycerophosphate (dihexadec-9-enoyl, n-C16:1)  (cytosol)
   Genes: pgsA [b1912]

54. phosphatidylglycerol phosphate phosphatase (n-C16:1), EC 3.1.3.27
   H2O + Phosphatidylglycerophosphate (dihexadec-9-enoyl, n-C16:1) -> Phosphatidylglycerol (dihexadec-9-enoyl, n-C16:1) + Phosphate  (cytosol)
   Genes: pgpB [b1278] or pgpA [b0418]

55. cyclopropane fatty acid synthase (Phosphatidylglycerol, n-C16:0), EC 2.1.1.79
   2 S-Adenosyl-L-methionine + Phosphatidylglycerol (dihexadec-9-enoyl, n-C16:1) -> 2 S-Adenosyl-L-homocysteine + cyclopropane phosphatidylglycerol (dihexadec-9,10-cyclo-anoyl, n-C16:0 cyclo) + 2 H+  (cytosol)
   Genes: cfa [b1661]

56. Lysophospholipase L2 (acyltransferase, 2-acyl-glycerophosphoethanolamine, n-C16:1)
   2-Acyl-sn-glycero-3-phosphoethanolamine (n-C16:1) + Phosphatidylglycerol (dihexadec-9-enoyl, n-C16:1) -> acyl phosphatidylglycerol (n-C16:1) + sn-Glycero-3-phosphoethanolamine  (cytosol)
   Genes: pldB [b3825]

57. Lysophospholipase L2 (acyltransferase, 2-acyl-glycerophosphoglycerol, n-C16:1)
   2-Acyl-sn-glycero-3-phosphoglycerol (n-C16:1) + Phosphatidylglycerol (dihexadec-9-enoyl, n-C16:1) -> acyl phosphatidylglycerol (n-C16:1) + Glycerophosphoglycerol  (cytosol)
   Genes: pldB [b3825]

58. Phosphatidylserine syntase (n-C16:1), EC 2.7.8.8
   CDP-1,2-dihexadec-9-enoylglycerol + L-Serine -> CMP + H+ + phosphatidylserine (dihexadec-9-enoyl, n-C16:1)  (cytosol)
   Genes: pssA [b2585]

59. Phosphatidylserine decarboxylase (n-C16:1), EC 4.1.1.65
   H+ + phosphatidylserine (dihexadec-9-enoyl, n-C16:1) -> CO2 + phosphatidylethanolamine (dihexadec-9enoyl, n-C16:1)  (cytosol)
   Genes: psd [b4160]

60. cyclopropane fatty acid synthase (Phosphatidylethanolamine, n-C16:0), EC 2.1.1.79
   2 S-Adenosyl-L-methionine + phosphatidylethanolamine (dihexadec-9enoyl, n-C16:1) -> 2 S-Adenosyl-L-homocysteine + cyclopropane phosphatidylethanolamine (dihexadec-9,10-cyclo-anoyl, n-C16:0 cyclo) + 2 H+  (cytosol)
   Genes: cfa [b1661]

61. acyl-phosphate:glycerol-3-phosphate acyltransferase (C18:0)
   Glycerol 3-phosphate + Octadecanoyl-phosphate (n-C18:0) -> 1-octadecanoyl-sn-glycerol 3-phosphate + H+ + Phosphate  (cytosol)
   Genes: plsY [b3059]

62. 1-octadecanoyl-sn-glycerol 3-phosphate O-acyltransferase (n-C18:0), EC 2.3.1.51
   1-octadecanoyl-sn-glycerol 3-phosphate + Octadecanoyl-ACP (n-C18:0ACP) -> acyl carrier protein + 1,2-dioctadecanoyl-sn-glycerol 3-phosphate  (cytosol)
   Genes: plsC [b3018]

63. CDP-diacylglycerol synthetase (n-C18:0), EC 2.7.7.41
   CTP + H+ + 1,2-dioctadecanoyl-sn-glycerol 3-phosphate -> CDP-1,2-dioctadecanoylglycerol + Diphosphate  (cytosol)
   Genes: cdsA [b0175]

64. CDP-Diacylglycerol pyrophostatase (n-C18:0), EC 3.6.1.26
   CDP-1,2-dioctadecanoylglycerol + H2O -> CMP + 2 H+ + 1,2-dioctadecanoyl-sn-glycerol 3-phosphate  (cytosol)
   Genes: cdh [b3918]

65. Phosphatidate phosphatase (n-C18:0)
   H2O + 1,2-dioctadecanoyl-sn-glycerol 3-phosphate -> 1,2-Diacyl-sn-glycerol (dioctadecanoyl, n-C18:0) + Phosphate  (cytosol)
   Genes: pgpB [b1278]

66. diacylglycerol kinase (n-C18:0)
   1,2-Diacyl-sn-glycerol (dioctadecanoyl, n-C18:0) + ATP -> ADP + H+ + 1,2-dioctadecanoyl-sn-glycerol 3-phosphate  (cytosol)
   Genes: dgkA [b4042]

67. Phosphatidylglycerol synthase (n-C18:0), EC 2.7.8.5
   CDP-1,2-dioctadecanoylglycerol + Glycerol 3-phosphate -> CMP + H+ + Phosphatidylglycerophosphate (dioctadecanoyl, n-C18:0)  (cytosol)
   Genes: pgsA [b1912]

68. phosphatidylglycerol phosphate phosphatase (n-C18:0), EC 3.1.3.27
   H2O + Phosphatidylglycerophosphate (dioctadecanoyl, n-C18:0) -> Phosphatidylglycerol (dioctadecanoyl, n-C18:0) + Phosphate  (cytosol)
   Genes: pgpA [b0418] or pgpB [b1278]

69. Lysophospholipase L2 (acyltransferase, 2-acyl-glycerophosphoethanolamine, n-C18:0)
   2-Acyl-sn-glycero-3-phosphoethanolamine (n-C18:0) + Phosphatidylglycerol (dioctadecanoyl, n-C18:0) -> acyl phosphatidylglycerol (n-C18:0) + sn-Glycero-3-phosphoethanolamine  (cytosol)
   Genes: pldB [b3825]

70. Lysophospholipase L2 (acyltransferase, 2-acyl-glycerophosphoglycerol, n-C18:0)
   2-Acyl-sn-glycero-3-phosphoglycerol (n-C18:0) + Phosphatidylglycerol (dioctadecanoyl, n-C18:0) -> acyl phosphatidylglycerol (n-C18:0) + Glycerophosphoglycerol  (cytosol)
   Genes: pldB [b3825]

71. Phosphatidylserine syntase (n-C18:0), EC 2.7.8.8
   CDP-1,2-dioctadecanoylglycerol + L-Serine -> CMP + H+ + phosphatidylserine (dioctadecanoyl, n-C18:0)  (cytosol)
   Genes: pssA [b2585]

72. Phosphatidylserine decarboxylase (n-C18:0), EC 4.1.1.65
   H+ + phosphatidylserine (dioctadecanoyl, n-C18:0) -> CO2 + phosphatidylethanolamine (dioctadecanoyl, n-C18:0)  (cytosol)
   Genes: psd [b4160]

73. acyl-phosphate:glycerol-3-phosphate acyltransferase (C18:1)
   Glycerol 3-phosphate + Octadecanoyl-phosphate (n-C18:1) -> 1-octadec-11-enoyl-sn-glycerol 3-phosphate + H+ + Phosphate  (cytosol)
   Genes: plsY [b3059]

74. 1-octadec-7-enoyl-sn-glycerol 3-phosphate O-acyltransferase (n-C18:1), EC 2.3.1.51
   1-octadec-11-enoyl-sn-glycerol 3-phosphate + cis-octadec-11-enoyl-[acyl-carrier protein] (n-C18:1) -> acyl carrier protein + 1,2-dioctadec-11-enoyl-sn-glycerol 3-phosphate  (cytosol)
   Genes: plsC [b3018]

75. CDP-diacylglycerol synthetase (n-C18:1), EC 2.7.7.41
   CTP + H+ + 1,2-dioctadec-11-enoyl-sn-glycerol 3-phosphate -> CDP-1,2-dioctadec-11-enoylglycerol + Diphosphate  (cytosol)
   Genes: cdsA [b0175]

76. CDP-Diacylglycerol pyrophostatase (n-C18:1), EC 3.6.1.26
   CDP-1,2-dioctadec-11-enoylglycerol + H2O -> CMP + 2 H+ + 1,2-dioctadec-11-enoyl-sn-glycerol 3-phosphate  (cytosol)
   Genes: cdh [b3918]

77. Phosphatidate phosphatase (n-C18:1)
   H2O + 1,2-dioctadec-11-enoyl-sn-glycerol 3-phosphate -> 1,2-Diacyl-sn-glycerol (dioctadec-11-enoyl, n-C18:1) + Phosphate  (cytosol)
   Genes: pgpB [b1278]

78. diacylglycerol kinase (n-C18:1)
   1,2-Diacyl-sn-glycerol (dioctadec-11-enoyl, n-C18:1) + ATP -> ADP + H+ + 1,2-dioctadec-11-enoyl-sn-glycerol 3-phosphate  (cytosol)
   Genes: dgkA [b4042]

79. Phosphatidylglycerol synthase (n-C18:1), EC 2.7.8.5
   CDP-1,2-dioctadec-11-enoylglycerol + Glycerol 3-phosphate -> CMP + H+ + Phosphatidylglycerophosphate (dioctadec-11-enoyl, n-C18:1)  (cytosol)
   Genes: pgsA [b1912]

80. phosphatidylglycerol phosphate phosphatase (n-C18:1), EC 3.1.3.27
   H2O + Phosphatidylglycerophosphate (dioctadec-11-enoyl, n-C18:1) -> Phosphatidylglycerol (dioctadec-11-enoyl, n-C18:1) + Phosphate  (cytosol)
   Genes: pgpB [b1278] or pgpA [b0418]

81. cyclopropane fatty acid synthase (Phosphatidylglycerol, n-C18:0), EC 2.1.1.79
   2 S-Adenosyl-L-methionine + Phosphatidylglycerol (dioctadec-11-enoyl, n-C18:1) -> 2 S-Adenosyl-L-homocysteine + cyclopropane phosphatidylglycerol (dioctadec-11,12-cyclo-anoyl, n-C18:0 cyclo) + 2 H+  (cytosol)
   Genes: cfa [b1661]

82. Lysophospholipase L2 (acyltransferase, 2-acyl-glycerophosphoethanolamine, n-C18:1)
   2-Acyl-sn-glycero-3-phosphoethanolamine (n-C18:1) + Phosphatidylglycerol (dioctadec-11-enoyl, n-C18:1) -> acyl phosphatidylglycerol (n-C18:1) + sn-Glycero-3-phosphoethanolamine  (cytosol)
   Genes: pldB [b3825]

83. Lysophospholipase L2 (acyltransferase, 2-acyl-glycerophosphoglycerol, n-C18:1)
   2-Acyl-sn-glycero-3-phosphoglycerol (n-C18:1) + Phosphatidylglycerol (dioctadec-11-enoyl, n-C18:1) -> acyl phosphatidylglycerol (n-C18:1) + Glycerophosphoglycerol  (cytosol)
   Genes: pldB [b3825]

84. Phosphatidylserine syntase (n-C18:1), EC 2.7.8.8
   CDP-1,2-dioctadec-11-enoylglycerol + L-Serine -> CMP + H+ + phosphatidylserine (dioctadec-11-enoyl, n-C18:1)  (cytosol)
   Genes: pssA [b2585]

85. Phosphatidylserine decarboxylase (n-C18:1), EC 4.1.1.65
   H+ + phosphatidylserine (dioctadec-11-enoyl, n-C18:1) -> CO2 + phosphatidylethanolamine (dioctadec-11-enoyl, n-C18:1)  (cytosol)
   Genes: psd [b4160]

86. cyclopropane fatty acid synthase (Phosphatidylethanolamine, n-C18:0), EC 2.1.1.79
   2 S-Adenosyl-L-methionine + phosphatidylethanolamine (dioctadec-11-enoyl, n-C18:1) -> 2 S-Adenosyl-L-homocysteine + cyclopropane phosphatidylethanolamine (dioctadec-11,12-cyclo-anoyl, n-C18:0 cyclo) + 2 H+  (cytosol)
   Genes: cfa [b1661]

87. glycerol-3-phosphate acyltransferase (C12:0), EC 2.3.1.15
   Dodecanoyl-ACP (n-C12:0ACP) + Glycerol 3-phosphate -> 1-dodecanoyl-sn-glycerol 3-phosphate + acyl carrier protein  (cytosol)
   Genes: acpP [b1094] and plsB [b4041]

88. glycerol-3-phosphate acyltransferase (C14:0), EC 2.3.1.15
   Glycerol 3-phosphate + Myristoyl-ACP (n-C14:0ACP) -> 1-tetradecanoyl-sn-glycerol 3-phosphate + acyl carrier protein  (cytosol)
   Genes: acpP [b1094] and plsB [b4041]

89. glycerol-3-phosphate acyltransferase (C14:1), EC 2.3.1.15
   Glycerol 3-phosphate + cis-tetradec-7-enoyl-[acyl-carrier protein] (n-C14:1) -> 1-tetradec-7-enoyl-sn-glycerol 3-phosphate + acyl carrier protein  (cytosol)
   Genes: acpP [b1094] and plsB [b4041]

90. glycerol-3-phosphate acyltransferase (C16:0), EC 2.3.1.15
   Glycerol 3-phosphate + Palmitoyl-ACP (n-C16:0ACP) -> 1-hexadecanoyl-sn-glycerol 3-phosphate + acyl carrier protein  (cytosol)
   Genes: acpP [b1094] and plsB [b4041]

91. glycerol-3-phosphate acyltransferase (C16:1), EC 2.3.1.15
   Glycerol 3-phosphate + cis-hexadec-9-enoyl-[acyl-carrier protein] (n-C16:1) -> 1-hexadec-9-enoyl-sn-glycerol 3-phosphate + acyl carrier protein  (cytosol)
   Genes: acpP [b1094] and plsB [b4041]

92. glycerol-3-phosphate acyltransferase (C18:0), EC 2.3.1.15
   Glycerol 3-phosphate + Octadecanoyl-ACP (n-C18:0ACP) -> 1-octadecanoyl-sn-glycerol 3-phosphate + acyl carrier protein  (cytosol)
   Genes: acpP [b1094] and plsB [b4041]

93. glycerol-3-phosphate acyltransferase (C18:1), EC 2.3.1.15
   Glycerol 3-phosphate + cis-octadec-11-enoyl-[acyl-carrier protein] (n-C18:1) -> 1-octadec-11-enoyl-sn-glycerol 3-phosphate + acyl carrier protein  (cytosol)
   Genes: acpP [b1094] and plsB [b4041]

94. Phosphatidylserine syntase (n-C14:0)
   CDP-1,2-ditetradecanoylglycerol + L-Serine -> CMP + H+ + phosphatidylserine (ditetradecanoyl, n-C14:0)  (cytosol)
   Genes: pssA [b2585]

95. Phosphatidylserine decarboxylase (n-C14:0)
   H+ + phosphatidylserine (ditetradecanoyl, n-C14:0) -> CO2 + phosphatidylethanolamine (ditetradecanoyl, n-C14:0)  (cytosol)
   Genes: psd [b4160]

96. Lysophospholipase L2 (acyltransferase, 2-acyl-glycerophosphoglycerol, n-C12:0)
   2-Acyl-sn-glycero-3-phosphoglycerol (n-C12:0) + Phosphatidylglycerol (didodecanoyl, n-C12:0) -> acyl phosphatidylglycerol (n-C12:0) + Glycerophosphoglycerol  (cytosol)
   Genes: pldB [b3825]

97. Phosphatidylserine syntase (n-C12:0), EC 2.7.8.8
   CDP-1,2-didodecanoylglycerol + L-Serine -> CMP + H+ + phosphatidylserine (didodecanoyl, n-C12:0)  (cytosol)
   Genes: pssA [b2585]

98. Phosphatidylserine decarboxylase (n-C12:0), EC 4.1.1.65
   H+ + phosphatidylserine (didodecanoyl, n-C12:0) -> CO2 + phosphatidylethanolamine (didodecanoyl, n-C12:0)  (cytosol)
   Genes: psd [b4160]

99. acylphosphatase (C12:0)
   Dodecanoly-phosphate (n-C12:0) + H2O -> Dodecanoate (n-C12:0) + 2 H+ + Phosphate  (cytosol)
   Genes: yccX [b0968]

100. 2-acyl-glycerophospho-ethanolamine acyltransferase (n-C12:0)
   2-Acyl-sn-glycero-3-phosphoethanolamine (n-C12:0) + ATP + Dodecanoate (n-C12:0) -> AMP + phosphatidylethanolamine (didodecanoyl, n-C12:0) + Diphosphate  (cytosol)
   Genes: aas [b2836]

101. 2-acyl-glycerophospho-glycerol acyltransferase (n-C12:0)
   2-Acyl-sn-glycero-3-phosphoglycerol (n-C12:0) + ATP + Dodecanoate (n-C12:0) -> AMP + Phosphatidylglycerol (didodecanoyl, n-C12:0) + Diphosphate  (cytosol)
   Genes: aas [b2836]

102. acyl-(acyl carrier protein):phosphate acyltransferase (C14:0)
   H+ + Myristoyl-ACP (n-C14:0ACP) + Phosphate -> acyl carrier protein + Tetradecanoyl-phosphate (n-C14:0)  (cytosol)
   Genes: acpP [b1094] and plsX [b1090]

103. acylphosphatase (C14:0)
   H2O + Tetradecanoyl-phosphate (n-C14:0) -> 2 H+ + Phosphate + tetradecanoate (n-C14:0)  (cytosol)
   Genes: yccX [b0968]

104. 2-acyl-glycerophospho-ethanolamine acyltransferase (n-C14:0)
   2-Acyl-sn-glycero-3-phosphoethanolamine (n-C14:0) + ATP + tetradecanoate (n-C14:0) -> AMP + phosphatidylethanolamine (ditetradecanoyl, n-C14:0) + Diphosphate  (cytosol)
   Genes: aas [b2836]

105. 2-acyl-glycerophospho-glycerol acyltransferase (n-C14:0)
   2-Acyl-sn-glycero-3-phosphoglycerol (n-C14:0) + ATP + tetradecanoate (n-C14:0) -> AMP + Phosphatidylglycerol (ditetradecanoyl, n-C14:0) + Diphosphate  (cytosol)
   Genes: aas [b2836]

106. acyl-(acyl carrier protein):phosphate acyltransferase (C14:1)
   H+ + Phosphate + cis-tetradec-7-enoyl-[acyl-carrier protein] (n-C14:1) -> acyl carrier protein + Tetradecanoyl-phosphate (n-C14:1)  (cytosol)
   Genes: acpP [b1094] and plsX [b1090]

107. acylphosphatase (C14:1)
   H2O + Tetradecanoyl-phosphate (n-C14:1) -> 2 H+ + Phosphate + tetradecenoate (n-C14:1)  (cytosol)
   Genes: yccX [b0968]

108. 2-acyl-glycerophospho-ethanolamine acyltransferase (n-C14:1)
   2-Acyl-sn-glycero-3-phosphoethanolamine (n-C14:1) + ATP + tetradecenoate (n-C14:1) -> AMP + phosphatidylethanolamine (ditetradec-7-enoyl, n-C14:1) + Diphosphate  (cytosol)
   Genes: aas [b2836]

109. 2-acyl-glycerophospho-glycerol acyltransferase (n-C14:1)
   2-Acyl-sn-glycero-3-phosphoglycerol (n-C14:1) + ATP + tetradecenoate (n-C14:1) -> AMP + Phosphatidylglycerol (ditetradec-7-enoyl, n-C14:1) + Diphosphate  (cytosol)
   Genes: aas [b2836]

110. acyl-(acyl carrier protein):phosphate acyltransferase (C16:0)
   H+ + Palmitoyl-ACP (n-C16:0ACP) + Phosphate -> acyl carrier protein + Hexadecanoyl-phosphate (n-C16:0)  (cytosol)
   Genes: acpP [b1094] and plsX [b1090]

111. acylphosphatase (C16:0)
   H2O + Hexadecanoyl-phosphate (n-C16:0) -> 2 H+ + Hexadecanoate (n-C16:0) + Phosphate  (cytosol)
   Genes: yccX [b0968]

112. 2-acyl-glycerophospho-ethanolamine acyltransferase (n-C16:0), EC 2.3.1.40
   2-Acyl-sn-glycero-3-phosphoethanolamine (n-C16:0) + ATP + Hexadecanoate (n-C16:0) -> AMP + phosphatidylethanolamine (dihexadecanoyl, n-C16:0) + Diphosphate  (cytosol)
   Genes: aas [b2836]

113. 2-acyl-glycerophospho-glycerol acyltransferase (n-C16:0)
   2-Acyl-sn-glycero-3-phosphoglycerol (n-C16:0) + ATP + Hexadecanoate (n-C16:0) -> AMP + Phosphatidylglycerol (dihexadecanoyl, n-C16:0) + Diphosphate  (cytosol)
   Genes: aas [b2836]

114. acyl-(acyl carrier protein):phosphate acyltransferase (C16:1)
   H+ + cis-hexadec-9-enoyl-[acyl-carrier protein] (n-C16:1) + Phosphate -> acyl carrier protein + Hexadecanoyl-phosphate (n-C16:1)  (cytosol)
   Genes: acpP [b1094] and plsX [b1090]

115. acylphosphatase (C16:1)
   H2O + Hexadecanoyl-phosphate (n-C16:1) -> 2 H+ + Hexadecenoate (n-C16:1) + Phosphate  (cytosol)
   Genes: yccX [b0968]

116. 2-acyl-glycerophospho-ethanolamine acyltransferase (n-C16:1)
   2-Acyl-sn-glycero-3-phosphoethanolamine (n-C16:1) + ATP + Hexadecenoate (n-C16:1) -> AMP + phosphatidylethanolamine (dihexadec-9enoyl, n-C16:1) + Diphosphate  (cytosol)
   Genes: aas [b2836]

117. 2-acyl-glycerophospho-glycerol acyltransferase (n-C16:1)
   2-Acyl-sn-glycero-3-phosphoglycerol (n-C16:1) + ATP + Hexadecenoate (n-C16:1) -> AMP + Phosphatidylglycerol (dihexadec-9-enoyl, n-C16:1) + Diphosphate  (cytosol)
   Genes: aas [b2836]

118. acyl-(acyl carrier protein):phosphate acyltransferase (C18:0)
   H+ + Octadecanoyl-ACP (n-C18:0ACP) + Phosphate -> acyl carrier protein + Octadecanoyl-phosphate (n-C18:0)  (cytosol)
   Genes: acpP [b1094] and plsX [b1090]

119. acylphosphatase (C18:0)
   H2O + Octadecanoyl-phosphate (n-C18:0) -> 2 H+ + octadecanoate (n-C18:0) + Phosphate  (cytosol)
   Genes: yccX [b0968]

120. 2-acyl-glycerophospho-ethanolamine acyltransferase (n-C18:0), EC 2.3.1.40
   2-Acyl-sn-glycero-3-phosphoethanolamine (n-C18:0) + ATP + octadecanoate (n-C18:0) -> AMP + phosphatidylethanolamine (dioctadecanoyl, n-C18:0) + Diphosphate  (cytosol)
   Genes: aas [b2836]

121. 2-acyl-glycerophospho-glycerol acyltransferase (n-C18:0)
   2-Acyl-sn-glycero-3-phosphoglycerol (n-C18:0) + ATP + octadecanoate (n-C18:0) -> AMP + Phosphatidylglycerol (dioctadecanoyl, n-C18:0) + Diphosphate  (cytosol)
   Genes: aas [b2836]

122. acyl-(acyl carrier protein):phosphate acyltransferase (C18:1)
   H+ + cis-octadec-11-enoyl-[acyl-carrier protein] (n-C18:1) + Phosphate -> acyl carrier protein + Octadecanoyl-phosphate (n-C18:1)  (cytosol)
   Genes: acpP [b1094] and plsX [b1090]

123. acylphosphatase (C18:1)
   H2O + Octadecanoyl-phosphate (n-C18:1) -> 2 H+ + octadecenoate (n-C18:1) + Phosphate  (cytosol)
   Genes: yccX [b0968]

Subsystem: Glycerophospholipid Metabolism